Reactions with no subsystem in Bacteroides vulgatus ERR2221272
Subsystem of AGORA2 Bacteroides vulgatus ERR2221272, a genome-scale metabolic model of Bacteroides vulgatus ERR2221272, version 2.01. It holds 10 reactions and 1 gene.

reaction | equation | compartment | EC | gene rule | PMID
ATP synthase (four protons for one ATP), periplasmatic | ADP [cytosol] + 4 H+ [periplasm] + phosphate [cytosol] → ATP [cytosol] + H2O [cytosol] + 3 H+ [cytosol] | several | - | - | -
cytochrome oxidase bd (ubiquinol-8: 2 protons), periplasmatic | 2 H+ [cytosol] + 0.5 O2 [cytosol] + Ubiquinol-8 [cytosol] → H2O [cytosol] + 2 H+ [periplasm] + Ubiquinone-8 [cytosol] | several | - | - | -
hydrogen:ferredoxin oxidoreductase | Reduced ferredoxin → Oxidized ferredoxin + Hydrogen | cytosol | 1.12.7.2 | - | -
hydrogenase (ubiquinone-8: 2 protons), periplasmatic | Hydrogen [cytosol] + 2 H+ [cytosol] + Ubiquinone-8 [cytosol] → 2 H+ [periplasm] + Ubiquinol-8 [cytosol] | several | - | - | -
NADH dehydrogenase (ubiquinone-8 ) | H+ + NADH + Ubiquinone-8 → NAD+ + Ubiquinol-8 | cytosol | 1.6.5.3 | ERR2221272.contigs.RAST.CDS.1269 | -
NADH dehydrogenase (ubiquinone-8 & 3.5 protons), periplasmatic | 4.5 H+ [cytosol] + NADH [cytosol] + Ubiquinone-8 [cytosol] → 3.5 H+ [periplasm] + NAD+ [cytosol] + Ubiquinol-8 [cytosol] | several | - | - | -
NADH dehydrogenase (demethylmenaquinone-8 & 0 protons) | 2-Demethylmenaquinone 8 + H+ + NADH → 2-Demethylmenaquinol 8 + NAD+ | cytosol | 1.6.5.3 | ERR2221272.contigs.RAST.CDS.1269 | -
cytochrome oxidase bd (menaquinol-8: 2 protons), periplasmatic | 2 H+ [cytosol] + Menaquinol 8 [cytosol] + 0.5 O2 [cytosol] → H2O [cytosol] + 2 H+ [periplasm] + Menaquinone 8 [cytosol] | several | - | - | -
NADH dehydrogenase (menaquinone-8 & 0 protons) | H+ + Menaquinone 8 + NADH → Menaquinol 8 + NAD+ | cytosol | 1.6.5.3 | ERR2221272.contigs.RAST.CDS.1269 | -
bio1 | 0.0030965 10-Formyltetrahydrofolate + 0.0030965 2-Demethylmenaquinone 8 + 0.0030965 5-Methyltetrahydrofolate + 0.0030965 acyl carrier protein + 0.025011 Peptidoglycan polymer (n subunits) + 0.0030965 Adenosylcobalamin + 0.42793 L-alanine + 0.0030965 S-Adenosyl-L-methionine + 0.2467 L-arginine + 0.20083 L-asparagine + 0.20083 L-aspartate + 40.1102 ATP + 0.0030965 calcium(2+) + 0.0030965 Chloride + 0.010648 cardiolipin (tetraoctadecanoyl, n-C18:0) + 0.010648 cardiolipin (14-methyl-hexadecanoyl, anteiso-C17) + 0.010648 cardiolipin (15-methyl-hexadecanoyl, iso-C17) + 0.0030965 CoA + 0.0030965 Co2+ + 0.025011 core oligosaccharide lipid A + 0.084104 CTP + 0.0030965 Cu2+ + 0.076147 L-cysteine + 0.018424 dATP + 0.01362 dCTP + 0.01362 dGTP + DNA replication + 0.02504 dTDP-L-rhamnose + 0.018424 dTTP + 0.0030965 FAD + 0.0030965 Fe2+ + 0.0030965 Fe3+ + 0.21909 L-glutamine + 0.21909 L-glutamate + 0.50987 Glycine + 0.0030965 Reduced glutathione + 0.13541 GTP + 35.5403 H2O + 0.079264 L-histidine + 0.2418 L-isoleucine + 0.0030965 potassium + 0.02504 KDO(2)-lipid IV(A) with laurate + 0.37539 L-leucine + 0.28544 L-lysine + 0.1278 L-methionine + 0.0030965 magnesium + 0.0030965 Mn2+ + 0.0030965 Menaquinone 8 + 0.0030965 NAD+ + 0.0030965 NADP+ + 0.010648 phosphatidylethanolamine (dioctadecanoyl, n-C18:0) + 0.010648 Phosphatidylethanolamine (14-methyl-hexadecanoyl, anteiso-C17) + 0.010648 Phosphatidylethanolamine (15-methyl-hexadecanoyl, iso-C17) + 0.010648 Phosphatidylglycerol (dioctadecanoyl, n-C18:0) + 0.010648 Phosphatidylglycerol (14-methyl-hexadecanoyl, anteiso-C17) + 0.010648 Phosphatidylglycerol (15-methyl-hexadecanoyl, iso-C17) + 0.15452 L-phenylalanine + 0.0030965 Protoheme + 0.18435 L-proline + Protein biosynthesis + 0.0030965 Putrescine + 0.0030965 Pyridoxal 5-phosphate + 0.0030965 Ubiquinone-8 + 0.0030965 Riboflavin + RNA transcription + 0.17946 L-serine + 0.0030965 Siroheme + 0.0030965 sulfate + 0.0030965 Spermidine + 0.0030965 5,6,7,8-Tetrahydrofolate + 0.0030965 Thiamine diphosphate + 0.21107 L-threonine + 0.047202 L-tryptophan + 0.12068 L-tyrosine + 0.025011 Undecaprenyl diphosphate + 0.090832 UTP + 0.35223 L-valine + 0.0030965 Zinc → 0.025011 Peptidoglycan polymer (n-1 subunits) + 40 ADP + 0.0030965 apoprotein + Produced biomass + 0.0030965 Cobinamide + 0.0030965 5,6-Dimethylbenzimidazole + 40 H+ + 39.9969 phosphate + 0.48461 Diphosphate | cytosol | - | - | -